Citric Acid Cycle in Agrobacterium rhizogenes OK036
Subsystem of EMBL GEMs Agrobacterium rhizogenes OK036, a genome-scale metabolic model of Agrobacterium rhizogenes OK036. It holds 10 reactions and 13 genes.
The model file names no subsystems; reactions are grouped by the subsystem or pathway that their identifiers have in BiGG, VMH, KEGG or MetaCyc, so a group may be only a fragment of its pathway.

- Coenzyme A + S Succinyldihydrolipoamide => Succinyl-CoA + Dihydrolipoamide in the cytosol. Oxoglutarate dehydrogenase (dihydrolipoamide S-succinyltransferase) (EC 2.3.1.61), encoded by WP_034481708.1.
- ATP + Coenzyme A + Succinate <=> ADP + Phosphate + Succinyl-CoA in the cytosol. Succinyl-CoA synthetase (ADP-forming) (EC 6.2.1.5), encoded by WP_034481705.1 and WP_034481706.1.
- Fumarate + H2O <=> L-Malate in the cytosol. Fumarase (EC 4.2.1.2), encoded by WP_034477349.1 or WP_034477352.1.
- L-Malate + Nicotinamide adenine dinucleotide <=> H+ + Nicotinamide adenine dinucleotide - reduced + Oxaloacetate in the cytosol. Malate dehydrogenase (EC 1.1.1.37), encoded by WP_034481704.1 or WP_034482497.1.
- Acetyl-CoA + H2O + Oxaloacetate => Citrate + Coenzyme A + H+ in the cytosol. Citrate synthase (EC 2.3.3.3), encoded by WP_034480621.1 or WP_034480813.1 or WP_034480815.1.
- Citrate <=> Isocitrate in the cytosol. Aconitase (EC 4.2.1.3), encoded by WP_034481629.1.
- Cis-Aconitate + H2O <=> Isocitrate in the cytosol. Aconitase (half-reaction B, Isocitrate hydro-lyase) (EC 4.2.1.3), encoded by WP_034481629.1.
- Isocitrate + Nicotinamide adenine dinucleotide phosphate <=> 2-Oxoglutarate + CO2 + Nicotinamide adenine dinucleotide phosphate - reduced in the cytosol. Isocitrate dehydrogenase (NADP) (EC 1.1.1.42), encoded by WP_034477415.1.
- Citrate <=> Cis-Aconitate + H2O in the cytosol. Aconitase (half-reaction A, Citrate hydro-lyase) (EC 4.2.1.3), encoded by WP_034481629.1.
- Flavin adenine dinucleotide reduced + Fumarate => Flavin adenine dinucleotide oxidized + Succinate in the cytosol. Succinate dehydrogenase (EC 1.3.5.1), encoded by WP_034482092.1.

Genes: WP_034481629.1, WP_034481708.1, WP_034480621.1, WP_034480813.1, WP_034480815.1, WP_034477349.1, WP_034477352.1, WP_034477415.1, WP_034481704.1, WP_034482497.1, WP_034482092.1, WP_034481705.1, WP_034481706.1